One subsystem of Aliivibrio_sp_A17_bc61_testmultiplegenomes (TheMEMOLab/SalmonMicrobialGenomeAtlas_SMGA), a genome-scale metabolic model of an organism or community that the file does not name: 18 reactions and 18 genes.

1. L-aspartate oxidase, EC 1.4.3.16, 1.4.3.2
   L-aspartate + H2O + O2 -> Hydrogen peroxide + Ammonium + Oxaloacetate  (cytosol)
   Genes: Aliivibrio_sp._A17_bc61__testmultiplegenomes.RAST.CDS.1847

2. L-aspartate oxidase, EC 1.5.99
   L-aspartate + Fumarate -> H+ + Iminoaspartate + Succinate  (cytosol)

3. quinolinate synthase, EC 2.5.1.72
   Dihydroxyacetone phosphate + Iminoaspartate -> 2 H2O + phosphate + quinolinate(2-)  (cytosol)
   Genes: Aliivibrio_sp._A17_bc61__testmultiplegenomes.RAST.CDS.641

4. Nicotinate-Nucleotide Diphosphorylase (Carboxylating), EC 2.4.2.19
   2 H+ + 5-Phospho-alpha-D-ribose 1-diphosphate + quinolinate(2-) -> CO2 + Nicotinate D-ribonucleotide + Diphosphate  (cytosol)
   Genes: Aliivibrio_sp._A17_bc61__testmultiplegenomes.RAST.CDS.1938

5. Nicotinate-Nucleotide Adenylyltransferase, EC 2.7.7.1, 2.7.7.18
   ATP + H+ + Nicotinate D-ribonucleotide -> Deamino-NAD+ + Diphosphate  (cytosol)
   Genes: Aliivibrio_sp._A17_bc61__testmultiplegenomes.RAST.CDS.3527

6. NAD synthase (nh3), EC 6.3.1.5, 6.3.5.1
   ATP + Deamino-NAD+ + Ammonium -> AMP + H+ + NAD+ + Diphosphate  (cytosol)
   Genes: Aliivibrio_sp._A17_bc61__testmultiplegenomes.RAST.CDS.3526

7. Nicotinate-nucleotide dimethylbenzimidazole phosphoribosyltransferase, EC 2.4.2.21
   5,6-Dimethylbenzimidazole + Nicotinate D-ribonucleotide -> N1-(5-Phospho-alpha-D-ribosyl)-5,6-dimethylbenzimidazole + H+ + Nicotinate  (cytosol)

8. nucleotide phosphatase, EC 2.4.2.1
   H+ + Nicotinate + alpha-D-Ribose 1-phosphate <-> Nicotinate D-ribonucleoside + phosphate  (cytosol)
   Genes: Aliivibrio_sp._A17_bc61__testmultiplegenomes.RAST.CDS.132 or Aliivibrio_sp._A17_bc61__testmultiplegenomes.RAST.CDS.3350

9. Nicotinate D-Ribonucleotide Phosphohydrolase, EC 3.1.3.-, 3.1.3.5
   H2O + Nicotinate D-ribonucleotide -> Nicotinate D-ribonucleoside + phosphate  (cytosol)
   Genes: Aliivibrio_sp._A17_bc61__testmultiplegenomes.RAST.CDS.1819 or (Aliivibrio_sp._A17_bc61__testmultiplegenomes.RAST.CDS.430 or Aliivibrio_sp._A17_bc61__testmultiplegenomes.RAST.CDS.3342) or (Aliivibrio_sp._A17_bc61__testmultiplegenomes.RAST.CDS.2380 or Aliivibrio_sp._A17_bc61__testmultiplegenomes.RAST.CDS.1819)

10. Nicotinamide-D-Ribonucleotide Amidohydrolase
   H2O + NMN <-> Ammonium + Nicotinate D-ribonucleotide  (cytosol)
   Genes: Aliivibrio_sp._A17_bc61__testmultiplegenomes.RAST.CDS.161

11. L-aspartate oxidase, EC 1.4.3.16
   L-aspartate + O2 -> Hydrogen peroxide + H+ + Iminoaspartate  (cytosol)
   Genes: Aliivibrio_sp._A17_bc61__testmultiplegenomes.RAST.CDS.1847

12. NAD diphosphatase, EC 3.6.1.22, 3.6.1.9
   H2O + NAD+ -> AMP + 2 H+ + NMN  (cytosol)
   Genes: Aliivibrio_sp._A17_bc61__testmultiplegenomes.RAST.CDS.2152

13. nicotinamide-nucleotide adenylyltransferase, EC 2.7.7.1, 2.7.7.18
   ATP + H+ + NMN -> NAD+ + Diphosphate  (cytosol)
   Genes: Aliivibrio_sp._A17_bc61__testmultiplegenomes.RAST.CDS.3527

14. NAD Kinase, EC 2.7.1.23
   ATP + NAD+ -> ADP + H+ + NADP+  (cytosol)
   Genes: Aliivibrio_sp._A17_bc61__testmultiplegenomes.RAST.CDS.1778

15. NAD kinase (dTTP), EC 2.7.1.23
   dTTP + NAD+ -> dTDP + H+ + NADP+  (cytosol)
   Genes: Aliivibrio_sp._A17_bc61__testmultiplegenomes.RAST.CDS.1778

16. Purine-Nucleoside Phosphorylase, EC 2.4.2, 2.4.2.1
   phosphate + N-Ribosylnicotinamide <-> H+ + Nicotinamide + alpha-D-Ribose 1-phosphate  (cytosol)
   Genes: Aliivibrio_sp._A17_bc61__testmultiplegenomes.RAST.CDS.3350 or Aliivibrio_sp._A17_bc61__testmultiplegenomes.RAST.CDS.132

17. NAD(P) transhydrogenase (B-specific)
   NAD+ + NADPH <-> NADH + NADP+  (cytosol)
   Genes: Aliivibrio_sp._A17_bc61__testmultiplegenomes.RAST.CDS.3542 or (Aliivibrio_sp._A17_bc61__testmultiplegenomes.RAST.CDS.2189 or Aliivibrio_sp._A17_bc61__testmultiplegenomes.RAST.CDS.2190) or Aliivibrio_sp._A17_bc61__testmultiplegenomes.RAST.CDS.3542 or Aliivibrio_sp._A17_bc61__testmultiplegenomes.RAST.CDS.3543

18. NAD(P) transhydrogenase, EC 1.6.1.1
   2 H+ [extracellular space] + NADH [cytosol] + NADP+ [cytosol] -> 2 H+ [cytosol] + NAD+ [cytosol] + NADPH [cytosol]
   Genes: Aliivibrio_sp._A17_bc61__testmultiplegenomes.RAST.CDS.3542 or Aliivibrio_sp._A17_bc61__testmultiplegenomes.RAST.CDS.3543 or Aliivibrio_sp._A17_bc61__testmultiplegenomes.RAST.CDS.3542 or (Aliivibrio_sp._A17_bc61__testmultiplegenomes.RAST.CDS.2189 or Aliivibrio_sp._A17_bc61__testmultiplegenomes.RAST.CDS.2190)

Subsystem: NAD metabolism